SRR9275155.asm1 (Gibbons-Lab/2021_microbiome_course_data): Citric Acid Cycle
Organism: an organism or community that the file does not name
15 reactions and 15 genes.
The model file names no subsystems; reactions are grouped by the subsystem or pathway that their identifiers have in BiGG, VMH, KEGG or MetaCyc, so a group may be only a fragment of its pathway.

- FADH2 + Fumarate -> FAD + Succinate in the cytosol. FRD (EC 1.3.5.1), encoded by k141_47_62.
- ATP + CoA + Succinate <-> ADP + Phosphate + Succinyl-CoA in the cytosol. Succinyl-CoA synthetase (ADP-forming) (EC 6.2.1.5), encoded by k141_47_18.
- Fumarate + Menaquinol 8 -> Menaquinone 8 + Succinate in the cytosol. Fumarate reductase, encoded by k141_47_62.
- 2-Demethylmenaquinol 8 + Fumarate -> 2-Demethylmenaquinone 8 + Succinate in the cytosol. Fumarate reductase (EC 1.3.99.1), encoded by k141_47_62.
- Fumarate + H2O <-> L-Malate in the cytosol. Fumarase (EC 4.2.1.2), encoded by k141_68_12 or k141_69_42.
- L-Malate + NAD+ <-> H+ + NADH + Oxaloacetate in the cytosol. Malate dehydrogenase (EC 1.1.1.299, 1.1.1.37), encoded by k141_46_13.
- Acetyl-CoA + H2O + Oxaloacetate -> Citrate + CoA + H+ in the cytosol. Citrate synthase (EC 2.3.3.1, 2.3.3.16, 2.3.3.3), encoded by k141_73_29.
- Citrate <-> Isocitrate in the cytosol. Aconitate hydratase (EC 4.2.1.3), encoded by k141_73_31 or (k141_137_2 and k141_137_3).
- Cis-Aconitate + H2O <-> Isocitrate in the cytosol. Aconitase (half-reaction B, Isocitrate hydro-lyase) (EC 4.2.1.3), encoded by k141_73_31.
- Isocitrate + NADP+ <-> 2-Oxoglutarate + CO2 + NADPH in the cytosol. Isocitrate dehydrogenase (NADP) (EC 1.1.1.42), encoded by k141_73_30.
- 2-Oxoglutarate + CoA + NAD+ -> CO2 + NADH + Succinyl-CoA in the cytosol. 2-Oxogluterate dehydrogenase (EC 1.2.1.52, 1.2.4.2, 1.8.1.4, 2.3.1.61), encoded by k141_47_66.
- 2-Oxoglutarate + CoA + 2 Oxidized ferredoxin -> CO2 + 2 Reduced ferredoxin + H+ + Succinyl-CoA in the cytosol. MNXR84838, encoded by k141_143_71 and k141_143_72.
- 2-Oxoglutarate + H+ -> CO2 + Succinic semialdehyde in the cytosol. 2 oxoglutarate decarboxylase (EC 4.1.1.71), encoded by k141_123_69.
- Citrate <-> Cis-Aconitate + H2O in the cytosol. Aconitase (half-reaction A, Citrate hydro-lyase) (EC 4.2.1.3), encoded by k141_73_31.
- FADH2 + Fumarate -> FAD + Succinate in the cytosol. Succinate dehydrogenase (EC 1.3.5.1), encoded by k141_176_44 or k141_47_62.

Genes: k141_73_31, k141_137_2, k141_137_3, k141_47_66, k141_73_29, k141_47_62, k141_68_12, k141_69_42, k141_73_30, k141_143_71, k141_143_72, k141_46_13, k141_123_69, k141_176_44, k141_47_18